Arginine and proline metabolism in Enterococcus faecium (strain Aus0004)
Subsystem of Path2Models BMID000000141712, a genome-scale metabolic model of Enterococcus faecium (strain Aus0004). It holds 20 reactions and 12 genes.
The model assigns no subsystems; reactions are grouped by the KEGG pathway of their KEGG reaction, so a group may be only a fragment of its pathway. Arrows are two-way because the pipeline did not curate directions.

reaction | equation | compartment | EC | gene rule | PMID
L-Glutamate:ammonia ligase (ADP-forming) | H(+) + L-glutamine zwitterion + ADP + phosphate <=> NH4(+) + ATP + L-glutamate | intracellular | 6.3.1.2 | EFAU004_00692 or EFAU004_00858 | -
L-Glutamate:NADP+ oxidoreductase (deaminating) | H2O + NADP(+) + L-glutamate <=> H(+) + NH4(+) + 2-oxoglutarate + NADPH | intracellular | 1.4.1.13, 1.4.1.2, 1.4.1.3, 1.4.1.4 | EFAU004_01784 | -
L-glutamate:NAD+ oxidoreductase (deaminating) | H2O + NAD(+) + L-glutamate <=> H(+) + NADH(2-) + NH4(+) + 2-oxoglutarate | intracellular | 1.4.1.2, 1.4.1.3, 1.4.1.4 | EFAU004_01784 | -
L-Proline:NAD+ 5-oxidoreductase | H(+) + H(+) + NADH(2-) + (S)-1-pyrroline-5-carboxylate <=> L-proline + NAD(+) | intracellular | 1.5.1.2, 1.5.99.8 | EFAU004_02640 | -
trans-4-Hydroxy-L-proline:NAD+ 5-oxidoreductase | H(+) + H(+) + NADH(2-) + 1-pyrroline-3-hydroxy-5-carboxylate <=> NAD(+) + trans-4-hydroxy-L-proline zwitterion | intracellular | 1.5.1.12, 1.5.1.2 | EFAU004_02640 | -
trans-4-Hydroxy-L-proline:NADP+ 5-oxidoreductase | H(+) + H(+) + NADPH + 1-pyrroline-3-hydroxy-5-carboxylate <=> NADP(+) + trans-4-hydroxy-L-proline zwitterion | intracellular | 1.5.1.12, 1.5.1.2 | EFAU004_02640 | -
trans-4-Hydroxy-L-proline:(acceptor) oxidoreductase | H(+) + FADH2 + 1-pyrroline-3-hydroxy-5-carboxylate <=> trans-4-hydroxy-L-proline zwitterion + FAD | intracellular | 1.5.-.-, 1.5.1.12, 1.5.99.8 | EFAU004_02640 | -
L-Proline:NADP+ 5-oxidoreductase | 2 H(+) + (S)-1-pyrroline-5-carboxylate + NADPH <=> L-proline + NADP(+) | intracellular | 1.5.1.2 | EFAU004_02640 | -
L-glutamate-5-semialdehyde:NADP+ 5-oxidoreductase (phosphorylating) | H(+) + L-gamma-glutamyl phosphate(2-) + NADPH <=> L-glutamic 5-semialdehyde zwitterion + NADP(+) + phosphate | intracellular | 1.2.1.41 | EFAU004_02663 | -
L-Arginine,NADPH:oxygen oxidoreductase (nitric-oxide-forming) | 4 H2O + 2 L-citrulline zwitterion + 2 nitric oxide + 3 NADP(+) <=> H(+) + 4 dioxygen + 3 NADPH + 2 L-argininium(1+) | intracellular | 1.14.13.165, 1.14.13.39 | EFAU004_01736 | -
L-Arginine iminohydrolase | H2O + L-argininium(1+) <=> NH4(+) + L-citrulline zwitterion | intracellular | 3.5.3.15, 3.5.3.6 | EFAU004_01736 | -
Carbamoyl-phosphate:L-ornithine carbamoyltransferase | H(+) + L-citrulline zwitterion + phosphate <=> L-ornithinium(1+) + carbamoyl phosphate(2-) | intracellular | 2.1.3.3 | EFAU004_01735 | -
L-ornithine ammonia-lyase (cyclizing; L-proline-forming) | L-ornithinium(1+) <=> L-proline + NH4(+) | intracellular | 4.3.1.12 | EFAU004_02090 | -
ATP:carbamate phosphotransferase | 2 H(+) + carbamoyl phosphate(2-) + ADP <=> CO(2) + NH4(+) + ATP | intracellular | 2.7.2.2 | EFAU004_01734 | -
Carbon-dioxide:ammonia ligase (ADP-forming,carbamate-phosphorylating) | 3 H(+) + carbamoyl phosphate(2-) + 2 ADP + phosphate <=> CO(2) + NH4(+) + H2O + 2 ATP | intracellular | 6.3.4.16 | EFAU004_01734 | -
L-Glutamine amidohydrolase | H2O + L-glutamine zwitterion <=> NH4(+) + L-glutamate | intracellular | 1.4.1.13, 1.4.7.1, 3.5.1.2, 3.5.1.38, 4.3.3.6, 6.3.5.4, 6.3.5.5 | EFAU004_00858 or EFAU004_00692 | -
ATP:L-glutamate 5-phosphotransferase | ATP + L-glutamate <=> L-gamma-glutamyl phosphate(2-) + ADP | intracellular | 2.7.2.11 | EFAU004_02662 | -
4-Guanidinobutanamide amidohydrolase | H2O + 4-guanidiniumylbutanamide(1+) <=> 4-guanidinobutanoic acid zwitterion + NH4(+) | intracellular | 3.5.1.4 | EFAU004_00894 | -
L-proline:(acceptor) oxidoreductase | H(+) + AH2 + (S)-1-pyrroline-5-carboxylate <=> L-proline + an oxidized electron acceptor | intracellular | 1.5.99.8 | EFAU004_02640 | -
D-4-Hydroxy-2-oxoglutarate glyoxylate-lyase | pyruvate + glyoxylate <=> D-4-hydroxy-2-oxoglutarate | intracellular | 4.1.1.3, 4.1.2.14, 4.1.3.16 | EFAU004_00253 | -

Genes: EFAU004_01734, EFAU004_01784, EFAU004_00692, EFAU004_00858, EFAU004_01735, EFAU004_02640, EFAU004_00253, EFAU004_00894, EFAU004_02662, EFAU004_02663, EFAU004_01736, EFAU004_02090